One subsystem of AGORA 1.03 Bacteroides fragilis 638R, a genome-scale metabolic model of Bacteroides fragilis 638R: 115 reactions and 18 genes.

- 1-acyl-sn-glycerol 3-phosphate(2-) + Dodecanoyl-ACP (n-C12:0ACP) => acyl carrier protein + 1,2-didodecanoyl-sn-glycerol 3-phosphate in the cytosol. 1-tetradecanoyl-sn-glycerol 3-phosphate O-acyltransferase (n-C12:0) (EC 2.3.1.51), encoded by 862962.26.peg.3086 or 862962.26.peg.3545.
- 2-methylbutanoyl-CoA(4-) + acyl carrier protein <=> 2-methylbutanoyl-ACP,2-methylbutyryl-ACP + Coenzyme A in the cytosol. 2-methylbutanoyl-CoA[acyl-carrier-protein] transferase, encoded by 862962.26.peg.2415.
- 14-methyl-hexa-decanoyl-ACP + Coenzyme A <=> acyl carrier protein + fa12coa,Anteiso-C17:0 CoA Anteisoheptadecanoyl-CoA in the cytosol. 14-methyl-hexa-decanoyl-ACP[acyl-carrier-protein] transferase, encoded by 862962.26.peg.2415.
- 12-methyl-tetra-decanoyl-ACP + Coenzyme A <=> acyl carrier protein + fa4coa,Anteiso-C15:0 CoA Anteisopentadecanoyl-CoA in the cytosol. 12-methyl-tetra-decanoyl-ACP[acyl-carrier-protein] transferase, encoded by 862962.26.peg.2415.
- acyl carrier protein + isobutyryl-CoA(4-) <=> 2-methylpropionyl-ACP,isobutyryl-ACP + Coenzyme A in the cytosol. 2-methylpropionyl-CoA[acyl-carrier-protein] transferase, encoded by 862962.26.peg.2415.
- 14-methyl-pentadecanoyl-ACP + Coenzyme A <=> acyl carrier protein + fa6coa,Iso-C16:0 CoA Isohexadecanoyl-CoA in the cytosol. 14-methyl-pentadecanoyl-ACP[acyl-carrier-protein] transferase, encoded by 862962.26.peg.2415.
- 15-methyl-hexa-decanoyl-ACP + Coenzyme A <=> acyl carrier protein + fa11coa, Iso-C17:0 CoA Isoheptadecanoyl-CoA in the cytosol. 15-methyl-hexa-decanoyl-ACP[acyl-carrier-protein] transferase, encoded by 862962.26.peg.2415.
- 13-methyl-tetra-decanoyl-ACP + Coenzyme A <=> acyl carrier protein + fa3coa,Iso-C15:0 CoA Isopentadecanoyl-CoA in the cytosol. 13-methyl-tetra-decanoyl-ACP[acyl-carrier-protein] transferase, encoded by 862962.26.peg.2415.
- 12-methyl-tridecanoyl-ACP + Coenzyme A <=> acyl carrier protein + fa1coa,Iso-C14:0 CoA Isotetradecanoyl-CoA in the cytosol. 12-methyl-tridecanoyl-ACP[acyl-carrier-protein] transferase, encoded by 862962.26.peg.2415.
- acyl carrier protein + Isovaleryl-CoA <=> 3-methylbutanoyl-ACP,isovaleryl-ACP + Coenzyme A in the cytosol. 3-methylbutanoyl-CoA[acyl-carrier-protein] transferase, encoded by 862962.26.peg.2415.
- Coenzyme A + Palmitoyl-ACP (n-C16:0ACP) <=> acyl carrier protein + Palmitoyl-CoA (n-C16:0CoA) in the cytosol. hexadecanoyl-ACP[acyl-carrier-protein] transferase, encoded by 862962.26.peg.2415.
- Coenzyme A + Octadecanoyl-ACP (n-C18:0ACP) <=> acyl carrier protein + Stearoyl-CoA (n-C18:0CoA) in the cytosol. stearyl-ACP[acyl-carrier-protein] transferase, encoded by 862962.26.peg.2415.
- Coenzyme A + Myristoyl-ACP (n-C14:0ACP) <=> acyl carrier protein + Tetradecanoyl-CoA (n-C14:0CoA) in the cytosol. tetradecanoyl-ACP[acyl-carrier-protein] transferase, encoded by 862962.26.peg.2415.
- 1-tetradecanoyl-sn-glycerol 3-phosphate + Tetradecanoyl-CoA (n-C14:0CoA) => Coenzyme A + 1,2-ditetradecanoyl-sn-glycerol 3-phosphate in the cytosol. myristoyl-1-acylglycerol-3-phosphate O-acyltransferase, encoded by 862962.26.peg.3086 or 862962.26.peg.3545.
- CTP + proton + 1,2-ditetradecanoyl-sn-glycerol 3-phosphate => CDP-1,2-ditetradecanoylglycerol + Diphosphate in the cytosol. CDP-diacylglycerol synthetase (n-C14:0) (EC 2.7.7.41), encoded by 862962.26.peg.3546 or 862962.26.peg.771.
- CDP-1,2-ditetradecanoylglycerol + Glycerol 3-phosphate => CMP + proton + Phosphatidylglycerophosphate (ditetradecanoyl, n-C14:0) in the cytosol. Phosphatidylglycerol synthase (n-C14:0), encoded by 862962.26.peg.3547.
- CDP-1,2-ditetradecanoylglycerol + L-serine => CMP + proton + phosphatidylserine (ditetradecanoyl, n-C14:0) in the cytosol. Phosphatidylserine syntase (n-C14:0), encoded by 862962.26.peg.706.
- proton + phosphatidylserine (ditetradecanoyl, n-C14:0) => carbon dioxide + phosphatidylethanolamine (ditetradecanoyl, n-C14:0) in the cytosol. Phosphatidylserine decarboxylase (n-C14:0), encoded by 862962.26.peg.707.
- 1-octadecanoyl-sn-glycerol 3-phosphate + Stearoyl-CoA (n-C18:0CoA) => Coenzyme A + 1,2-dioctadecanoyl-sn-glycerol 3-phosphate in the cytosol. stearoyl-1-acylglycerol-3-phosphate O-acyltransferase, encoded by 862962.26.peg.3086 or 862962.26.peg.3545.
- CTP + proton + 1,2-dioctadecanoyl-sn-glycerol 3-phosphate => CDP-1,2-dioctadecanoylglycerol + Diphosphate in the cytosol. CDP-diacylglycerol synthetase (n-C18:0) (EC 2.7.7.41), encoded by 862962.26.peg.3546 or 862962.26.peg.771.
- CDP-1,2-dioctadecanoylglycerol + Glycerol 3-phosphate => CMP + proton + Phosphatidylglycerophosphate (dioctadecanoyl, n-C18:0) in the cytosol. Phosphatidylglycerol synthase (n-C18:0) (EC 2.7.8.5), encoded by 862962.26.peg.3547.
- Water + Phosphatidylglycerophosphate (dioctadecanoyl, n-C18:0) => Phosphatidylglycerol (dioctadecanoyl, n-C18:0) + hydrogenphosphate in the cytosol. phosphatidylglycerol phosphate phosphatase (n-C18:0) (EC 3.1.3.27), no gene assigned.
- 2 Phosphatidylglycerol (dioctadecanoyl, n-C18:0) <=> cardiolipin (tetraoctadecanoyl, n-C18:0) + Glycerol in the cytosol. stearoyl-cardiolipin synthase, encoded by 862962.26.peg.3691 or 862962.26.peg.743.
- 2 Phosphatidylglycerol (ditetradecanoyl, n-C14:0) <=> cardiolipin (tetratetradecanoyl, n-C14:0) + Glycerol in the cytosol. myristoyl-cardiolipin synthase, encoded by 862962.26.peg.3691 or 862962.26.peg.743.
- 2 Phosphatidylglycerol (dihexadecanoyl, n-C16:0) <=> cardiolipin (tetrahexadecanoyl, n-C16:0) + Glycerol in the cytosol. palmitoyl-cardiolipin synthase, encoded by 862962.26.peg.3691 or 862962.26.peg.743.
- 2 Phosphatidylglycerol (12-methyl-tetradecanoyl, anteiso-C15) <=> cardiolipin (12-methyl-tetradecanoyl, anteiso-C15) + Glycerol in the cytosol. anteisopentadecanoyl-cardiolipin synthase, encoded by 862962.26.peg.3691 or 862962.26.peg.743.
- 2 Phosphatidylglycerol (14-methyl-hexadecanoyl, anteiso-C17) <=> cardiolipin (14-methyl-hexadecanoyl, anteiso-C17) + Glycerol in the cytosol. anteisoheptadecanoyl-cardiolipin synthase, encoded by 862962.26.peg.3691 or 862962.26.peg.743.
- 2 Phosphatidylglycerol (12-methyltridecanoyl, iso-C14) <=> cardiolipin (12-methyl-tridecanoyl, iso-C14) + Glycerol in the cytosol. isotetradecanoyl-cardiolipin synthase, encoded by 862962.26.peg.3691 or 862962.26.peg.743.
- 2 Phosphatidylglycerol (13-methyltetradecanoyl, iso-C15) <=> cardiolipin (13-methyl-tetradecanoyl, iso-C15) + Glycerol in the cytosol. isopentadecanoyl-cardiolipin synthase, encoded by 862962.26.peg.3691 or 862962.26.peg.743.
- 2 Phosphatidylglycerol (14-methylpentadecanoyl, iso-C16) <=> cardiolipin (14-methyl-pentadecanoyl, iso-C16) + Glycerol in the cytosol. isohexadecanoyl-cardiolipin synthase, encoded by 862962.26.peg.3691 or 862962.26.peg.743.
- 2 Phosphatidylglycerol (15-methyl-hexadecanoyl, iso-C17) <=> cardiolipin (15-methyl-hexadecanoyl, iso-C17) + Glycerol in the cytosol. isoheptadecanoyl-cardiolipin synthase, encoded by 862962.26.peg.3691 or 862962.26.peg.743.
- ATP + Glycerol => ADP + Glycerol 3-phosphate + proton in the cytosol. Glycerol Kinase (EC 2.7.1.30), no gene assigned.
- fa12coa,Anteiso-C17:0 CoA Anteisoheptadecanoyl-CoA + Glycerol 3-phosphate => 1-anteisoheptadecanoyl-sn-glycerol 3-phosphate (14-methyl-hexadecanoyl, anteiso-C17) + Coenzyme A in the cytosol. anteisoheptadecanoyl-glycerol-3-phosphate O-acyltransferase, no gene assigned.
- 1-anteisoheptadecanoyl-sn-glycerol 3-phosphate (14-methyl-hexadecanoyl, anteiso-C17) + fa12coa,Anteiso-C17:0 CoA Anteisoheptadecanoyl-CoA => Coenzyme A + 1,2-dianteisoheptadecanoyl-sn-glycerol 3-phosphate (14-methyl-hexadecanoyl, anteiso-C17) in the cytosol. anteisoheptadecanoyl-1-acylglycerol-3-phosphate O-acyltransferase, encoded by 862962.26.peg.3086 or 862962.26.peg.3545.
- CTP + proton + 1,2-dianteisoheptadecanoyl-sn-glycerol 3-phosphate (14-methyl-hexadecanoyl, anteiso-C17) => CDP-1,2-dianteisoheptadecanoylglycerol (14-methyl-hexadecanoyl, anteiso-C17) + Diphosphate in the cytosol. anteisoheptadecanoyl-phosphatidate cytidylyltransferase, encoded by 862962.26.peg.3546 or 862962.26.peg.771.
- CDP-1,2-dianteisoheptadecanoylglycerol (14-methyl-hexadecanoyl, anteiso-C17) + Glycerol 3-phosphate => CMP + proton + Phosphatidylglycerophosphate (14-methyl-hexadecanoyl, anteiso-C17) in the cytosol. anteisoheptadecanoyl-CDPdiacylglycerolsn-glycerol-3-phosphate 3-phosphatidyltransferase, encoded by 862962.26.peg.3547.
- Water + Phosphatidylglycerophosphate (14-methyl-hexadecanoyl, anteiso-C17) => Phosphatidylglycerol (14-methyl-hexadecanoyl, anteiso-C17) + hydrogenphosphate in the cytosol. anteisoheptadecanoyl-Phosphatidylglycerophosphate phosphohydrolase, no gene assigned.
- CDP-1,2-dianteisoheptadecanoylglycerol (14-methyl-hexadecanoyl, anteiso-C17) + L-serine => CMP + proton + Phosphatidylserine (14-methyl-hexadecanoyl, anteiso-C17) in the cytosol. anteisoheptadecanoyl-CDPdiacylglycerol-serine O-phosphatidyltransferase, encoded by 862962.26.peg.706.
- proton + Phosphatidylserine (14-methyl-hexadecanoyl, anteiso-C17) => carbon dioxide + Phosphatidylethanolamine (14-methyl-hexadecanoyl, anteiso-C17) in the cytosol. anteisoheptadecanoyl-phosphatidylserine decarboxylase, encoded by 862962.26.peg.707.
- Glycerol 3-phosphate + fa11coa, Iso-C17:0 CoA Isoheptadecanoyl-CoA => 1-isoheptadecanoyl-sn-glycerol 3-phosphate (15-methyl-hexadecanoyl, iso-C17) + Coenzyme A in the cytosol. isoheptadecanoyl-glycerol-3-phosphate O-acyltransferase, no gene assigned.
- 1-isoheptadecanoyl-sn-glycerol 3-phosphate (15-methyl-hexadecanoyl, iso-C17) + fa11coa, Iso-C17:0 CoA Isoheptadecanoyl-CoA => Coenzyme A + 1,2-diisoheptadecanoyl-sn-glycerol 3-phosphate (15-methyl-hexadecanoyl, iso-C17) in the cytosol. isoheptadecanoyl-1-acylglycerol-3-phosphate O-acyltransferase, encoded by 862962.26.peg.3086 or 862962.26.peg.3545.
- CTP + proton + 1,2-diisoheptadecanoyl-sn-glycerol 3-phosphate (15-methyl-hexadecanoyl, iso-C17) => CDP-1,2-diisoheptadecanoylglycerol (15-methyl-hexadecanoyl, iso-C17) + Diphosphate in the cytosol. isoheptadecanoyl-phosphatidate cytidylyltransferase, encoded by 862962.26.peg.3546 or 862962.26.peg.771.
- CDP-1,2-diisoheptadecanoylglycerol (15-methyl-hexadecanoyl, iso-C17) + Glycerol 3-phosphate => CMP + proton + Phosphatidylglycerophosphate (15-methyl-hexadecanoyl, iso-C17) in the cytosol. isoheptadecanoyl-CDPdiacylglycerolsn-glycerol-3-phosphate 3-phosphatidyltransferase, encoded by 862962.26.peg.3547.
- Water + Phosphatidylglycerophosphate (15-methyl-hexadecanoyl, iso-C17) => Phosphatidylglycerol (15-methyl-hexadecanoyl, iso-C17) + hydrogenphosphate in the cytosol. isoheptadecanoyl-Phosphatidylglycerophosphate phosphohydrolase, no gene assigned.
- CDP-1,2-diisoheptadecanoylglycerol (15-methyl-hexadecanoyl, iso-C17) + L-serine => CMP + proton + Phosphatidylserine (15-methyl-hexadecanoyl, iso-C17) in the cytosol. isoheptadecanoyl-CDPdiacylglycerol-serine O-phosphatidyltransferase, encoded by 862962.26.peg.706.
- proton + Phosphatidylserine (15-methyl-hexadecanoyl, iso-C17) => carbon dioxide + Phosphatidylethanolamine (15-methyl-hexadecanoyl, iso-C17) in the cytosol. isoheptadecanoyl-phosphatidylserine decarboxylase, encoded by 862962.26.peg.707.
- CTP + Glycerol 3-phosphate + proton => CDPglycerol + Diphosphate in the cytosol. glycerol-3-phosphate cytidylyltransferase (EC 2.7.7.39), encoded by 862962.26.peg.1568.
- Glycerol 3-phosphate + Nicotinamide adenine dinucleotide <=> Dihydroxyacetone phosphate + proton + Nicotinamide adenine dinucleotide - reduced in the cytosol. Glycerol-3-Phosphate Dehydrogenase (NAD) (EC 1.1.1.8, 1.1.1.94), encoded by 862962.26.peg.3772.
- Dihydroxyacetone phosphate + Water => glycerone + hydrogenphosphate in the cytosol. Alkaline Phosphatase (EC 3.1.3, 3.1.3.1, 3.1.3.2), encoded by 862962.26.peg.504 or 862962.26.peg.1764 or 862962.26.peg.1069.
- Glycerol 3-phosphate + Nicotinamide adenine dinucleotide phosphate <=> Dihydroxyacetone phosphate + proton + Nicotinamide adenine dinucleotide phosphate - reduced in the cytosol. glycerol-3-phosphate dehydrogenase (NADP) (EC 1.1.1.94), encoded by 862962.26.peg.3772.
- CDP-1,2-didodecanoylglycerol + Glycerol 3-phosphate => CMP + proton + Phosphatidylglycerophosphate (didodecanoyl, n-C12:0) in the cytosol. Phosphatidylglycerol synthase (n-C12:0) (EC 2.7.8.5), encoded by 862962.26.peg.3547.
- CDP-1,2-ditetradec-7-enoylglycerol + Glycerol 3-phosphate => CMP + proton + Phosphatidylglycerophosphate (ditetradec-7-enoyl, n-C14:1) in the cytosol. Phosphatidylglycerol synthase (n-C14:1), encoded by 862962.26.peg.3547.
- CDP-1,2-dihexadecanoylglycerol + Glycerol 3-phosphate => CMP + proton + Phosphatidylglycerophosphate (dihexadecanoyl, n-C16:0) in the cytosol. Phosphatidylglycerol synthase (n-C16:0) (EC 2.7.8.5), encoded by 862962.26.peg.3547.
- CDP-1,2-dihexadec-9-enoylglycerol + Glycerol 3-phosphate => CMP + proton + Phosphatidylglycerophosphate (dihexadec-9-enoyl, n-C16:1) in the cytosol. Phosphatidylglycerol synthase (n-C16:1) (EC 2.7.8.5), encoded by 862962.26.peg.3547.
- CDP-1,2-dioctadec-11-enoylglycerol + Glycerol 3-phosphate => CMP + proton + Phosphatidylglycerophosphate (dioctadec-11-enoyl, n-C18:1) in the cytosol. Phosphatidylglycerol synthase (n-C18:1) (EC 2.7.8.5), encoded by 862962.26.peg.3547.
- CDP-1,2-dianteisopentadecanoylglycerol (12-methyl-tetradecanoyl, anteiso-C15) + Glycerol 3-phosphate => CMP + proton + Phosphatidylglycerophosphate (12-methyl-tetradecanoyl, anteiso-C15) in the cytosol. anteisopentadecanoyl-CDPdiacylglycerolsn-glycerol-3-phosphate 3-phosphatidyltransferase, encoded by 862962.26.peg.3547.
- CDP-1,2-diisotetradecanoylglycerol (12-methyl-tridecanoyl, iso-C14) + Glycerol 3-phosphate => CMP + proton + Phosphatidylglycerophosphate (12-methyltridecanoyl, iso-C14) in the cytosol. isotetradecanoyl-CDPdiacylglycerolsn-glycerol-3-phosphate 3-phosphatidyltransferase, encoded by 862962.26.peg.3547.
- CDP-1,2-diisopentadecanoylglycerol (13-methyl-tetradecanoyl, iso-C15) + Glycerol 3-phosphate => CMP + proton + Phosphatidylglycerophosphate (13-methyltetradecanoyl, iso-C15) in the cytosol. isopentadecanoyl-CDPdiacylglycerolsn-glycerol-3-phosphate 3-phosphatidyltransferase, encoded by 862962.26.peg.3547.
- CDP-1,2-diisohexadecanoylglycerol (14-methyl-pentadecanoyl, iso-C16) + Glycerol 3-phosphate => CMP + proton + Phosphatidylglycerophosphate (14-methylpentadecanoyl, iso-C16) in the cytosol. isohexadecanoyl-CDPdiacylglycerolsn-glycerol-3-phosphate 3-phosphatidyltransferase, encoded by 862962.26.peg.3547.
- CDP-1,2-dioctadecanoylglycerol + L-serine => CMP + proton + phosphatidylserine (dioctadecanoyl, n-C18:0) in the cytosol. Phosphatidylserine syntase (n-C18:0) (EC 2.7.8.8), encoded by 862962.26.peg.706.
- proton + phosphatidylserine (dioctadecanoyl, n-C18:0) => carbon dioxide + phosphatidylethanolamine (dioctadecanoyl, n-C18:0) in the cytosol. Phosphatidylserine decarboxylase (n-C18:0) (EC 4.1.1.65), encoded by 862962.26.peg.707.
- 1-hexadecanoyl-sn-glycerol 3-phosphate + Palmitoyl-CoA (n-C16:0CoA) => Coenzyme A + 1,2-dihexadecanoyl-sn-glycerol 3-phosphate in the cytosol. palmitoyl-1-acylglycerol-3-phosphate O-acyltransferase, encoded by 862962.26.peg.3086 or 862962.26.peg.3545.
- CTP + proton + 1,2-dihexadecanoyl-sn-glycerol 3-phosphate => CDP-1,2-dihexadecanoylglycerol + Diphosphate in the cytosol. CDP-diacylglycerol synthetase (n-C16:0) (EC 2.7.7.41), encoded by 862962.26.peg.3546 or 862962.26.peg.771.
- CDP-1,2-dihexadecanoylglycerol + L-serine => CMP + proton + phosphatidylserine (dihexadecanoyl, n-C16:0) in the cytosol. Phosphatidylserine syntase (n-C16:0) (EC 2.7.8.8), encoded by 862962.26.peg.706.
- proton + phosphatidylserine (dihexadecanoyl, n-C16:0) => carbon dioxide + phosphatidylethanolamine (dihexadecanoyl, n-C16:0) in the cytosol. Phosphatidylserine decarboxylase (n-C16:0) (EC 4.1.1.65), encoded by 862962.26.peg.707.
- 1-isotetradecanoyl-sn-glycerol 3-phosphate (12-methyl-tridecanoyl, iso-C14) + fa1coa,Iso-C14:0 CoA Isotetradecanoyl-CoA => Coenzyme A + proton + 1,2-diisotetradecanoyl-sn-glycerol 3-phosphate (12-methyl-tridecanoyl, iso-C14) in the cytosol. isotetradecanoyl-1-acylglycerol-3-phosphate O-acyltransferase, encoded by 862962.26.peg.3086 or 862962.26.peg.3545.
- CTP + proton + 1,2-diisotetradecanoyl-sn-glycerol 3-phosphate (12-methyl-tridecanoyl, iso-C14) => CDP-1,2-diisotetradecanoylglycerol (12-methyl-tridecanoyl, iso-C14) + Diphosphate in the cytosol. isotetradecanoyl-phosphatidate cytidylyltransferase, encoded by 862962.26.peg.3546 or 862962.26.peg.771.
- CDP-1,2-diisotetradecanoylglycerol (12-methyl-tridecanoyl, iso-C14) + L-serine => CMP + proton + Phosphatidylserine (12-methyl-tridecanoyl, iso-C14) in the cytosol. isotetradecanoyl-CDPdiacylglycerol-serine O-phosphatidyltransferase, encoded by 862962.26.peg.706.
- proton + Phosphatidylserine (12-methyl-tridecanoyl, iso-C14) => carbon dioxide + Phosphatidylethanolamine (12-methyl-tridecanoyl, iso-C14) in the cytosol. isotetradecanoyl-phosphatidylserine decarboxylase, encoded by 862962.26.peg.707.
- 1-isopentadecanoyl-sn-glycerol 3-phosphate (13-methyl-tetradecanoyl, iso-C15) + fa3coa,Iso-C15:0 CoA Isopentadecanoyl-CoA => Coenzyme A + proton + 1,2-diisopentadecanoyl-sn-glycerol 3-phosphate (13-methyl-tetradecanoyl, iso-C15) in the cytosol. isopentadecanoyl-1-acylglycerol-3-phosphate O-acyltransferase, encoded by 862962.26.peg.3086 or 862962.26.peg.3545.
- CTP + proton + 1,2-diisopentadecanoyl-sn-glycerol 3-phosphate (13-methyl-tetradecanoyl, iso-C15) => CDP-1,2-diisopentadecanoylglycerol (13-methyl-tetradecanoyl, iso-C15) + Diphosphate in the cytosol. isopentadecanoyl-phosphatidate cytidylyltransferase, encoded by 862962.26.peg.3546 or 862962.26.peg.771.
- CDP-1,2-diisopentadecanoylglycerol (13-methyl-tetradecanoyl, iso-C15) + L-serine => CMP + proton + Phosphatidylserine (13-methyl-tetradecanoyl, iso-C15) in the cytosol. isopentadecanoyl-CDPdiacylglycerol-serine O-phosphatidyltransferase, encoded by 862962.26.peg.706.
- proton + Phosphatidylserine (13-methyl-tetradecanoyl, iso-C15) => carbon dioxide + Phosphatidylethanolamine (13-methyl-tetradecanoyl, iso-C15) in the cytosol. isopentadecanoyl-phosphatidylserine decarboxylase, encoded by 862962.26.peg.707.
- 1-isohexadecanoyl-sn-glycerol 3-phosphate (14-methyl-pentadecanoyl, iso-C16) + fa6coa,Iso-C16:0 CoA Isohexadecanoyl-CoA => Coenzyme A + proton + 1,2-diisohexadecanoyl-sn-glycerol 3-phosphate (14-methyl-pentadecanoyl, iso-C16) in the cytosol. isohexadecanoyl-1-acylglycerol-3-phosphate O-acyltransferase, encoded by 862962.26.peg.3086 or 862962.26.peg.3545.
- CTP + proton + 1,2-diisohexadecanoyl-sn-glycerol 3-phosphate (14-methyl-pentadecanoyl, iso-C16) => CDP-1,2-diisohexadecanoylglycerol (14-methyl-pentadecanoyl, iso-C16) + Diphosphate in the cytosol. isohexadecanoyl-phosphatidate cytidylyltransferase, encoded by 862962.26.peg.3546 or 862962.26.peg.771.
- CDP-1,2-diisohexadecanoylglycerol (14-methyl-pentadecanoyl, iso-C16) + L-serine => CMP + proton + Phosphatidylserine (14-methyl-pentadecanoyl, iso-C16) in the cytosol. isohexadecanoyl-CDPdiacylglycerol-serine O-phosphatidyltransferase, encoded by 862962.26.peg.706.
- proton + Phosphatidylserine (14-methyl-pentadecanoyl, iso-C16) => carbon dioxide + Phosphatidylethanolamine (14-methyl-pentadecanoyl, iso-C16) in the cytosol. isohexadecanoyl-phosphatidylserine decarboxylase, encoded by 862962.26.peg.707.
- 1-anteisopentadecanoyl-sn-glycerol 3-phosphate (12-methyl-tetradecanoyl, anteiso-C15) + fa4coa,Anteiso-C15:0 CoA Anteisopentadecanoyl-CoA => Coenzyme A + proton + 1,2-dianteisopentadecanoyl-sn-glycerol 3-phosphate (12-methyl-tetradecanoyl, anteiso-C15) in the cytosol. anteisopentadecanoyl-1-acylglycerol-3-phosphate O-acyltransferase, encoded by 862962.26.peg.3086 or 862962.26.peg.3545.
- CTP + proton + 1,2-dianteisopentadecanoyl-sn-glycerol 3-phosphate (12-methyl-tetradecanoyl, anteiso-C15) => CDP-1,2-dianteisopentadecanoylglycerol (12-methyl-tetradecanoyl, anteiso-C15) + Diphosphate in the cytosol. anteisopentadecanoyl-phosphatidate cytidylyltransferase, encoded by 862962.26.peg.3546 or 862962.26.peg.771.
- CDP-1,2-dianteisopentadecanoylglycerol (12-methyl-tetradecanoyl, anteiso-C15) + L-serine => CMP + proton + Phosphatidylserine (12-methyl-tetradecanoyl, anteiso-C15) in the cytosol. anteisopentadecanoyl-CDPdiacylglycerol-serine O-phosphatidyltransferase, encoded by 862962.26.peg.706.
- proton + Phosphatidylserine (12-methyl-tetradecanoyl, anteiso-C15) => carbon dioxide + Phosphatidylethanolamine (12-methyl-tetradecanoyl, anteiso-C15) in the cytosol. anteisopentadecanoyl-phosphatidylserine decarboxylase, encoded by 862962.26.peg.707.
- CTP + proton + 1,2-didodecanoyl-sn-glycerol 3-phosphate => CDP-1,2-didodecanoylglycerol + Diphosphate in the cytosol. CDP-diacylglycerol synthetase (n-C12:0) (EC 2.7.7.41), encoded by 862962.26.peg.3546 or 862962.26.peg.771.
- CDP-1,2-didodecanoylglycerol + L-serine => CMP + proton + phosphatidylserine (didodecanoyl, n-C12:0) in the cytosol. Phosphatidylserine syntase (n-C12:0) (EC 2.7.8.8), encoded by 862962.26.peg.706.
- proton + phosphatidylserine (didodecanoyl, n-C12:0) => carbon dioxide + phosphatidylethanolamine (didodecanoyl, n-C12:0) in the cytosol. Phosphatidylserine decarboxylase (n-C12:0) (EC 4.1.1.65), encoded by 862962.26.peg.707.
- 1-tetradecanoyl-sn-glycerol 3-phosphate + Myristoyl-ACP (n-C14:0ACP) => acyl carrier protein + 1,2-ditetradecanoyl-sn-glycerol 3-phosphate in the cytosol. 1-tetradecanoyl-sn-glycerol 3-phosphate O-acyltransferase (n-C14:0) (EC 2.3.1.51), encoded by 862962.26.peg.3086 or 862962.26.peg.3545.
- 1-tetradec-7-enoyl-sn-glycerol 3-phosphate + cis-tetradec-7-enoyl-[acyl-carrier protein] (n-C14:1) => acyl carrier protein + 1,2-ditetradec-7-enoyl-sn-glycerol 3-phosphate in the cytosol. 1-tetradec-7-enoyl-sn-glycerol 3-phosphate O-acyltransferase (n-C14:1) (EC 2.3.1.51), encoded by 862962.26.peg.3086 or 862962.26.peg.3545.
- CTP + proton + 1,2-ditetradec-7-enoyl-sn-glycerol 3-phosphate => CDP-1,2-ditetradec-7-enoylglycerol + Diphosphate in the cytosol. CDP-diacylglycerol synthetase (n-C14:1) (EC 2.7.7.41), encoded by 862962.26.peg.3546 or 862962.26.peg.771.
- CDP-1,2-ditetradec-7-enoylglycerol + L-serine => CMP + proton + phosphatidylserine (ditetradec-7-enoyl, n-C14:1) in the cytosol. Phosphatidylserine syntase (n-C14:1), encoded by 862962.26.peg.706.
- proton + phosphatidylserine (ditetradec-7-enoyl, n-C14:1) => carbon dioxide + phosphatidylethanolamine (ditetradec-7-enoyl, n-C14:1) in the cytosol. Phosphatidylserine decarboxylase (n-C14:1), encoded by 862962.26.peg.707.
- 1-hexadecanoyl-sn-glycerol 3-phosphate + Palmitoyl-ACP (n-C16:0ACP) => acyl carrier protein + 1,2-dihexadecanoyl-sn-glycerol 3-phosphate in the cytosol. 1-hexadecanoyl-sn-glycerol 3-phosphate O-acyltransferase (n-C16:0) (EC 2.3.1.51), encoded by 862962.26.peg.3086 or 862962.26.peg.3545.
- 1-hexadec-9-enoyl-sn-glycerol 3-phosphate + cis-hexadec-9-enoyl-[acyl-carrier protein] (n-C16:1) => acyl carrier protein + 1,2-dihexadec-9-enoyl-sn-glycerol 3-phosphate in the cytosol. 1-hexadec-7-enoyl-sn-glycerol 3-phosphate O-acyltransferase (n-C16:1) (EC 2.3.1.51), encoded by 862962.26.peg.3086 or 862962.26.peg.3545.
- CTP + proton + 1,2-dihexadec-9-enoyl-sn-glycerol 3-phosphate => CDP-1,2-dihexadec-9-enoylglycerol + Diphosphate in the cytosol. CDP-diacylglycerol synthetase (n-C16:1) (EC 2.7.7.41), encoded by 862962.26.peg.3546 or 862962.26.peg.771.
- CDP-1,2-dihexadec-9-enoylglycerol + L-serine => CMP + proton + phosphatidylserine (dihexadec-9-enoyl, n-C16:1) in the cytosol. Phosphatidylserine syntase (n-C16:1) (EC 2.7.8.8), encoded by 862962.26.peg.706.
- proton + phosphatidylserine (dihexadec-9-enoyl, n-C16:1) => carbon dioxide + phosphatidylethanolamine (dihexadec-9enoyl, n-C16:1) in the cytosol. Phosphatidylserine decarboxylase (n-C16:1) (EC 4.1.1.65), encoded by 862962.26.peg.707.
- 1-octadecanoyl-sn-glycerol 3-phosphate + Octadecanoyl-ACP (n-C18:0ACP) => acyl carrier protein + 1,2-dioctadecanoyl-sn-glycerol 3-phosphate in the cytosol. 1-octadecanoyl-sn-glycerol 3-phosphate O-acyltransferase (n-C18:0) (EC 2.3.1.51), encoded by 862962.26.peg.3086 or 862962.26.peg.3545.
- 1-octadec-11-enoyl-sn-glycerol 3-phosphate + cis-octadec-11-enoyl-[acyl-carrier protein] (n-C18:1) => acyl carrier protein + 1,2-dioctadec-11-enoyl-sn-glycerol 3-phosphate in the cytosol. 1-octadec-7-enoyl-sn-glycerol 3-phosphate O-acyltransferase (n-C18:1) (EC 2.3.1.51), encoded by 862962.26.peg.3086 or 862962.26.peg.3545.
- CTP + proton + 1,2-dioctadec-11-enoyl-sn-glycerol 3-phosphate => CDP-1,2-dioctadec-11-enoylglycerol + Diphosphate in the cytosol. CDP-diacylglycerol synthetase (n-C18:1) (EC 2.7.7.41), encoded by 862962.26.peg.3546 or 862962.26.peg.771.
- CDP-1,2-dioctadec-11-enoylglycerol + L-serine => CMP + proton + phosphatidylserine (dioctadec-11-enoyl, n-C18:1) in the cytosol. Phosphatidylserine syntase (n-C18:1) (EC 2.7.8.8), encoded by 862962.26.peg.706.
- proton + phosphatidylserine (dioctadec-11-enoyl, n-C18:1) => carbon dioxide + phosphatidylethanolamine (dioctadec-11-enoyl, n-C18:1) in the cytosol. Phosphatidylserine decarboxylase (n-C18:1) (EC 4.1.1.65), encoded by 862962.26.peg.707.
- 1,2-Diacyl-sn-glycerol (didodecanoyl, n-C12:0) + ATP => ADP + proton + 1,2-didodecanoyl-sn-glycerol 3-phosphate in the cytosol. diacylglycerol kinase (n-C12:0), encoded by 862962.26.peg.2323.
- 1,2-Diacyl-sn-glycerol (ditetradecanoyl, n-C14:0) + ATP => ADP + proton + 1,2-ditetradecanoyl-sn-glycerol 3-phosphate in the cytosol. diacylglycerol kinase (n-C14:0), encoded by 862962.26.peg.2323.
- 1,2-Diacyl-sn-glycerol (ditetradec-7-enoyl, n-C14:1) + ATP => ADP + proton + 1,2-ditetradec-7-enoyl-sn-glycerol 3-phosphate in the cytosol. diacylglycerol kinase (n-C14:1), encoded by 862962.26.peg.2323.
- 1,2-Diacyl-sn-glycerol (dihexadecanoyl, n-C16:0) + ATP => ADP + proton + 1,2-dihexadecanoyl-sn-glycerol 3-phosphate in the cytosol. diacylglycerol kinase (n-C16:0) (EC 2.7.1.107), encoded by 862962.26.peg.2323.
- 1,2-Diacyl-sn-glycerol (dihexadec-9-enoyl, n-C16:1) + ATP => ADP + proton + 1,2-dihexadec-9-enoyl-sn-glycerol 3-phosphate in the cytosol. diacylglycerol kinase (n-C16:1), encoded by 862962.26.peg.2323.
- 1,2-Diacyl-sn-glycerol (dioctadecanoyl, n-C18:0) + ATP => ADP + proton + 1,2-dioctadecanoyl-sn-glycerol 3-phosphate in the cytosol. diacylglycerol kinase (n-C18:0), encoded by 862962.26.peg.2323.
- 1,2-Diacyl-sn-glycerol (dioctadec-11-enoyl, n-C18:1) + ATP => ADP + proton + 1,2-dioctadec-11-enoyl-sn-glycerol 3-phosphate in the cytosol. diacylglycerol kinase (n-C18:1), encoded by 862962.26.peg.2323.
- sn-Glycero-3-phosphocholine + Water => Choline + Glycerol 3-phosphate + proton in the cytosol. Glycerophosphodiester Phosphodiesterase (Glycerophosphocholine) (EC 3.1.4.2, 3.1.4.46), encoded by 862962.26.peg.4521 or 862962.26.peg.2732.
- sn-Glycero-3-phosphoethanolamine + Water => Ethanolamine + Glycerol 3-phosphate + proton in the cytosol. Glycerophosphodiester phosphodiesterase (Glycerophosphoethanolamine) (EC 3.1.4.2, 3.1.4.46), encoded by 862962.26.peg.4521 or 862962.26.peg.2732.
- Glycerophosphoglycerol + Water => Glycerol 3-phosphate + Glycerol + proton in the cytosol. Glycerophosphodiester phosphodiesterase (Glycerophosphoglycerol) (EC 3.1.4.46), encoded by 862962.26.peg.4521 or 862962.26.peg.2732.
- 1,2-Dianteisoheptadecanoyl-sn-glycerol + ATP => ADP + proton + 1,2-dianteisoheptadecanoyl-sn-glycerol 3-phosphate (14-methyl-hexadecanoyl, anteiso-C17) in the cytosol. anteisoheptadecanoyl-Diacylglycerol kinase, encoded by 862962.26.peg.2323.
- 1,2-Dianteisopentadecanoyl-sn-glycerol + ATP => ADP + proton + 1,2-dianteisopentadecanoyl-sn-glycerol 3-phosphate (12-methyl-tetradecanoyl, anteiso-C15) in the cytosol. anteisopentadecanoyl-Diacylglycerol kinase, encoded by 862962.26.peg.2323.
- 1,2-Diisoheptadecanoyl-sn-glycerol + ATP => ADP + proton + 1,2-diisoheptadecanoyl-sn-glycerol 3-phosphate (15-methyl-hexadecanoyl, iso-C17) in the cytosol. isoheptadecanoyl-Diacylglycerol kinase, encoded by 862962.26.peg.2323.
- 1,2-Diisohexadecanoyl-sn-glycerol + ATP => ADP + proton + 1,2-diisohexadecanoyl-sn-glycerol 3-phosphate (14-methyl-pentadecanoyl, iso-C16) in the cytosol. isohexadecanoyl-Diacylglycerol kinase, encoded by 862962.26.peg.2323.
- 1,2-Diisopentadecanoyl-sn-glycerol + ATP => ADP + proton + 1,2-diisopentadecanoyl-sn-glycerol 3-phosphate (13-methyl-tetradecanoyl, iso-C15) in the cytosol. isopentadecanoyl-Diacylglycerol kinase, encoded by 862962.26.peg.2323.
- 1,2-Diisotetradecanoyl-sn-glycerol + ATP => ADP + proton + 1,2-diisotetradecanoyl-sn-glycerol 3-phosphate (12-methyl-tridecanoyl, iso-C14) in the cytosol. isotetradecanoyl-Diacylglycerol kinase, encoded by 862962.26.peg.2323.

Subsystem: Glycerophospholipid metabolism